Pyrimidine metabolism in an organism or community that the file does not name
Subsystem of unknown_taxon_SEED_model (freiburgermsu/CommScores), a genome-scale metabolic model of an organism or community that the file does not name. It holds 74 reactions and 80 genes.
The model file names no subsystems; reactions are grouped by the subsystem or pathway that their identifiers have in BiGG, VMH, KEGG or MetaCyc, so a group may be only a fragment of its pathway.

- ATP + CMP + H+ <-> ADP + CDP in the cytosol. ATP:CMP phosphotransferase (EC 2.7.4.14, 2.7.4.25), encoded by PAg2_S8_assembly.RAST.CDS.201 or PAg2_S8_assembly.RAST.CDS.201_mRNA.
- H2O + CDP -> Phosphate + CMP + 2 H+ in the cytosol. CDP phosphohydrolase (EC 3.6.1.5, 3.6.1.6), encoded by PAg2_S8_assembly.RAST.CDS.4168 or PAg2_S8_assembly.RAST.CDS.4168_mRNA.
- CDP + trdrd -> H2O + dCDP + trdox in the cytosol. 2'-Deoxycytidine diphosphate:oxidized-thioredoxin 2'-oxidoreductase (EC 1.17.4.1), encoded by ((PAg2_S8_assembly.RAST.CDS.3094 or PAg2_S8_assembly.RAST.CDS.3094_mRNA) and (PAg2_S8_assembly.RAST.CDS.3093 or PAg2_S8_assembly.RAST.CDS.3093_mRNA)) or ((PAg2_S8_assembly.RAST.CDS.3627 or PAg2_S8_assembly.RAST.CDS.3627_mRNA) and (PAg2_S8_assembly.RAST.CDS.3626 or PAg2_S8_assembly.RAST.CDS.3626_mRNA)) or (PAg2_S8_assembly.RAST.CDS.3625 or PAg2_S8_assembly.RAST.CDS.3625_mRNA).
- ATP + dCDP <-> ADP + dCTP in the cytosol. ATP dCDP phosphotransferase (EC 2.7.4.6), encoded by PAg2_S8_assembly.RAST.CDS.3547 or PAg2_S8_assembly.RAST.CDS.3547_mRNA.
- dCTP + Cytidine <-> CMP + H+ + dCDP in the cytosol. dCTP:cytidine 5'-phosphotransferase (EC 2.7.1.48), encoded by PAg2_S8_assembly.RAST.CDS.1422 or PAg2_S8_assembly.RAST.CDS.1422_mRNA.
- ATP + H+ + dCMP <-> ADP + dCDP in the cytosol. ATP dCMP phosphotransferase (EC 2.7.4.14, 2.7.4.25), encoded by PAg2_S8_assembly.RAST.CDS.201 or PAg2_S8_assembly.RAST.CDS.201_mRNA.
- Uridine + dCTP <-> H+ + UMP + dCDP in the cytosol. dCTP:uridine 5'-phosphotransferase (EC 2.7.1.48), encoded by PAg2_S8_assembly.RAST.CDS.1422 or PAg2_S8_assembly.RAST.CDS.1422_mRNA.
- dATP + Uridine <-> H+ + UMP + dADP in the cytosol. dATP:uridine 5'-phosphotransferase (EC 2.7.1.48), encoded by PAg2_S8_assembly.RAST.CDS.1422 or PAg2_S8_assembly.RAST.CDS.1422_mRNA.
- H2O + UMP -> Phosphate + Uridine in the cytosol. Uridine 5'-monophosphate phosphohydrolase (EC 3.1.3.5), encoded by PAg2_S8_assembly.RAST.CDS.3334 or PAg2_S8_assembly.RAST.CDS.4264 or (PAg2_S8_assembly.RAST.CDS.3523 or PAg2_S8_assembly.RAST.CDS.3523_mRNA or PAg2_S8_assembly.RAST.CDS.4264).
- Uridine + TTP -> H+ + UMP + dTDP in the cytosol. dTTP:uridine 5'-phosphotransferase (EC 2.7.1.48), encoded by PAg2_S8_assembly.RAST.CDS.1422 or PAg2_S8_assembly.RAST.CDS.1422_mRNA.
- dGTP + Uridine <-> H+ + UMP + dGDP in the cytosol. dGTP:uridine 5'-phosphotransferase (EC 2.7.1.48), encoded by PAg2_S8_assembly.RAST.CDS.1422 or PAg2_S8_assembly.RAST.CDS.1422_mRNA.
- ATP + H+ + UMP <-> ADP + UDP in the cytosol. ATP UMP phosphotransferase (EC 2.7.4.14, 2.7.4.22, 2.7.4.4), encoded by PAg2_S8_assembly.RAST.CDS.4495.
- Uridine + dUTP <-> H+ + UMP + dUDP in the cytosol. dUTP:uridine 5'-phosphotransferase (EC 2.7.1.48), encoded by PAg2_S8_assembly.RAST.CDS.1422 or PAg2_S8_assembly.RAST.CDS.1422_mRNA.
- ITP + Uridine <-> H+ + IDP + UMP in the cytosol. ITP:uridine 5'-phosphotransferase (EC 2.7.1.48), encoded by PAg2_S8_assembly.RAST.CDS.1422 or PAg2_S8_assembly.RAST.CDS.1422_mRNA.
- ITP + Cytidine <-> CMP + H+ + IDP in the cytosol. ITP:cytidine 5'-phosphotransferase (EC 2.7.1.48), encoded by PAg2_S8_assembly.RAST.CDS.1422 or PAg2_S8_assembly.RAST.CDS.1422_mRNA.
- dUTP + Cytidine <-> CMP + H+ + dUDP in the cytosol. dUTP:cytidine 5'-phosphotransferase (EC 2.7.1.48), encoded by PAg2_S8_assembly.RAST.CDS.1422 or PAg2_S8_assembly.RAST.CDS.1422_mRNA.
- ATP + dUDP <-> ADP + dUTP in the cytosol. ATP dUDP phosphotransferase (EC 2.7.4.6), encoded by PAg2_S8_assembly.RAST.CDS.3547 or PAg2_S8_assembly.RAST.CDS.3547_mRNA.
- H2O + dUTP -> PPi + 2 H+ + dUMP in the cytosol. dUTP nucleotidohydrolase (EC 3.6.1.19, 3.6.1.23), encoded by PAg2_S8_assembly.RAST.CDS.4147 or PAg2_S8_assembly.RAST.CDS.4147_mRNA.
- ATP + H+ + dUMP <-> ADP + dUDP in the cytosol. ATP dUMP phosphotransferase (EC 2.7.4.4, 2.7.4.9), encoded by PAg2_S8_assembly.RAST.CDS.364 or PAg2_S8_assembly.RAST.CDS.364_mRNA.
- H2O + dUMP -> Phosphate + Deoxyuridine in the cytosol. 2 Deoxyuridine 5 monophosphate phosphohydrolase (EC 3.1.3.5), encoded by PAg2_S8_assembly.RAST.CDS.3334 or PAg2_S8_assembly.RAST.CDS.4264 or (PAg2_S8_assembly.RAST.CDS.3523 or PAg2_S8_assembly.RAST.CDS.3523_mRNA or PAg2_S8_assembly.RAST.CDS.4264).
- ATP + Deoxyuridine -> ADP + H+ + dUMP in the cytosol. ATP:deoxyuridine 5'-phosphotransferase (EC 2.7.1.21), encoded by PAg2_S8_assembly.RAST.CDS.1016 or PAg2_S8_assembly.RAST.CDS.1016_mRNA.
- 5-10-Methylenetetrahydrofolate + dUMP -> dTMP + Dihydrofolate in the cytosol. 5,10-Methylenetetrahydrofolate:dUMP C-methyltransferase (EC 2.1.1.45), encoded by PAg2_S8_assembly.RAST.CDS.2280 or PAg2_S8_assembly.RAST.CDS.2280_mRNA.
- H2O + dTMP -> Phosphate + Thymidine in the cytosol. Thymidylate 5'-phosphohydrolase (EC 3.1.3.35, 3.1.3.5), encoded by PAg2_S8_assembly.RAST.CDS.3334 or PAg2_S8_assembly.RAST.CDS.4264 or (PAg2_S8_assembly.RAST.CDS.3523 or PAg2_S8_assembly.RAST.CDS.3523_mRNA or PAg2_S8_assembly.RAST.CDS.4264).
- Phosphate + Thymidine <-> Thymine + deoxyribose-1-phosphate in the cytosol. thymidine phosphate deoxy alpha D ribosyltransferase (EC 2.4.2.2, 2.4.2.4), encoded by PAg2_S8_assembly.RAST.CDS.2390 or PAg2_S8_assembly.RAST.CDS.2390_mRNA.
- Phosphate + Deoxyuridine <-> Uracil + deoxyribose-1-phosphate in the cytosol. deoxyuridine:orthophosphate 2-deoxy-D-ribosyltransferase (EC 2.4.2.1, 2.4.2.23, 2.4.2.3), encoded by PAg2_S8_assembly.RAST.CDS.2388 or PAg2_S8_assembly.RAST.CDS.2388_mRNA.
- Uracil + PRPP -> PPi + H+ + UMP in the cytosol. UMP diphosphate phospho alpha D ribosyltransferase (EC 2.4.2.9), encoded by PAg2_S8_assembly.RAST.CDS.3516 or PAg2_S8_assembly.RAST.CDS.3516_mRNA.
- Phosphate + Uridine <-> Uracil + Ribose 1-phosphate in the cytosol. Uridine phosphate alpha D ribosyltransferase (EC 2.4.2.2, 2.4.2.3), encoded by PAg2_S8_assembly.RAST.CDS.3028 or PAg2_S8_assembly.RAST.CDS.3028_mRNA.
- O2 + Uracil + FMNH2 -> FMN + (2Z)-3-(carbamoylamino)prop-2-eneperoxoic acid in the cytosol. uracil FMNH2 oxygen oxidoreductase uracil hydroxylating ring opening (EC 1.14.99.46), encoded by PAg2_S8_assembly.RAST.CDS.268 or PAg2_S8_assembly.RAST.CDS.268_mRNA.
- H2O + (2Z)-3-(carbamoylamino)prop-2-eneperoxoic acid <-> H+ + Carbamate + (2Z)-3-aminoprop-2-eneperoxoic acid in the cytosol. (Z)-3-ureidoacrylate-peracid amidohydrolase (EC 3.5.1.-, 3.5.1.110), encoded by PAg2_S8_assembly.RAST.CDS.267 or PAg2_S8_assembly.RAST.CDS.267_mRNA.
- ATP + Thymidine -> ADP + H+ + dTMP in the cytosol. ATP:thymidine 5'-phosphotransferase (EC 2.7.1.21), encoded by PAg2_S8_assembly.RAST.CDS.1016 or PAg2_S8_assembly.RAST.CDS.1016_mRNA.
- ATP + H+ + dTMP <-> ADP + dTDP in the cytosol. ATP:dTMP phosphotransferase (EC 2.7.4.12, 2.7.4.13, 2.7.4.9), encoded by PAg2_S8_assembly.RAST.CDS.364 or PAg2_S8_assembly.RAST.CDS.364_mRNA.
- ATP + dTDP <-> ADP + TTP in the cytosol. ATP dTDP phosphotransferase (EC 2.7.4.6), encoded by PAg2_S8_assembly.RAST.CDS.3547 or PAg2_S8_assembly.RAST.CDS.3547_mRNA.
- TTP + Cytidine -> CMP + H+ + dTDP in the cytosol. dTTP:cytidine 5'-phosphotransferase (EC 2.7.1.48), encoded by PAg2_S8_assembly.RAST.CDS.1422 or PAg2_S8_assembly.RAST.CDS.1422_mRNA.
- dGTP + Cytidine <-> CMP + H+ + dGDP in the cytosol. dGTP:cytidine 5'-phosphotransferase (EC 2.7.1.48), encoded by PAg2_S8_assembly.RAST.CDS.1422 or PAg2_S8_assembly.RAST.CDS.1422_mRNA.
- UTP + Uridine -> UDP + H+ + UMP in the cytosol. UTP:uridine 5'-phosphotransferase (EC 2.7.1.48), encoded by PAg2_S8_assembly.RAST.CDS.1422 or PAg2_S8_assembly.RAST.CDS.1422_mRNA.
- GTP + Uridine -> GDP + H+ + UMP in the cytosol. GTP:uridine 5'-phosphotransferase (EC 2.7.1.48), encoded by PAg2_S8_assembly.RAST.CDS.1422 or PAg2_S8_assembly.RAST.CDS.1422_mRNA.
- ATP + Uridine -> ADP + H+ + UMP in the cytosol. ATP:uridine 5'-phosphotransferase (EC 2.7.1.48), encoded by PAg2_S8_assembly.RAST.CDS.1422 or PAg2_S8_assembly.RAST.CDS.1422_mRNA.
- dATP + Cytidine <-> CMP + H+ + dADP in the cytosol. dATP:cytidine 5'-phosphotransferase (EC 2.7.1.48), encoded by PAg2_S8_assembly.RAST.CDS.1422 or PAg2_S8_assembly.RAST.CDS.1422_mRNA.
- H2O + H+ + dCTP -> NH3 + dUTP in the cytosol. dCTP aminohydrolase (EC 3.5.4.13), encoded by PAg2_S8_assembly.RAST.CDS.1421 or PAg2_S8_assembly.RAST.CDS.1421_mRNA.
- ATP + CDP <-> ADP + CTP in the cytosol. ATP CDP phosphotransferase (EC 2.7.4.6), encoded by PAg2_S8_assembly.RAST.CDS.3547 or PAg2_S8_assembly.RAST.CDS.3547_mRNA.
- CTP + trdrd -> H2O + dCTP + trdox in the cytosol. 2 Deoxyuridine 5 triphosphate oxydized thioredoxin 2 oxidoreductase (EC 1.17.4.2), encoded by PAg2_S8_assembly.RAST.CDS.2152 or PAg2_S8_assembly.RAST.CDS.2152_mRNA.
- H2O + CTP + H+ -> NH3 + UTP in the cytosol. CTP aminohydrolase (EC 3.5.4.13), encoded by PAg2_S8_assembly.RAST.CDS.1421 or PAg2_S8_assembly.RAST.CDS.1421_mRNA.
- H2O + UTP -> PPi + 2 H+ + UMP in the cytosol. Uridine triphosphate pyrophosphohydrolase (EC 3.6.1.19, 3.6.1.8), encoded by PAg2_S8_assembly.RAST.CDS.4244 or PAg2_S8_assembly.RAST.CDS.4244_mRNA.
- H2O + ATP + L-Glutamine + UTP -> ADP + Phosphate + L-Glutamate + CTP + 2 H+ in the cytosol. UTP L glutamine amido ligase ADP forming (EC 6.3.4.2), encoded by PAg2_S8_assembly.RAST.CDS.4246 or PAg2_S8_assembly.RAST.CDS.4246_mRNA.
- H2O + CTP -> PPi + CMP + 2 H+ in the cytosol. CTP diphosphohydrolase diphosphate forming (EC 3.6.1.-, 3.6.1.65, 3.6.1.8), encoded by PAg2_S8_assembly.RAST.CDS.4244 or PAg2_S8_assembly.RAST.CDS.4244_mRNA.
- UTP + trdrd -> H2O + dUTP + trdox in the cytosol. 2 Deoxyuridine 5 triphosphate oxydized thioredoxin 2 oxidoreductase (EC 1.17.4.2), encoded by PAg2_S8_assembly.RAST.CDS.2152 or PAg2_S8_assembly.RAST.CDS.2152_mRNA.
- ATP + NH3 + UTP -> ADP + Phosphate + CTP + 2 H+ in the cytosol. UTP:ammonia ligase(ADP-forming) (EC 6.3.4.2), encoded by PAg2_S8_assembly.RAST.CDS.4246 or PAg2_S8_assembly.RAST.CDS.4246_mRNA.
- UTP + Cytidine -> UDP + CMP + H+ in the cytosol. UTP:cytidine 5'-phosphotransferase (EC 2.7.1.48), encoded by PAg2_S8_assembly.RAST.CDS.1422 or PAg2_S8_assembly.RAST.CDS.1422_mRNA.
- ATP + UDP <-> ADP + UTP in the cytosol. ATP UDP phosphotransferase (EC 2.7.4.6), encoded by PAg2_S8_assembly.RAST.CDS.3547 or PAg2_S8_assembly.RAST.CDS.3547_mRNA.
- ATP + 2'-Deoxy-5-hydroxymethylcytidine-5'-diphosphate -> ADP + 2'-Deoxy-5-hydroxymethylcytidine-5'-triphosphate in the cytosol. ATP 2 deoxy 5 hydroxymethylcytidine 5 diphosphate phosphotransferase (EC 2.7.4.6), encoded by PAg2_S8_assembly.RAST.CDS.3547 or PAg2_S8_assembly.RAST.CDS.3547_mRNA.
- H2O + dCMP -> Phosphate + Deoxycytidine in the cytosol. 2'-Deoxycytidine 5'-monophosphate phosphohydrolase (EC 3.1.3.-, 3.1.3.5), encoded by PAg2_S8_assembly.RAST.CDS.3334 or PAg2_S8_assembly.RAST.CDS.4264 or (PAg2_S8_assembly.RAST.CDS.3523 or PAg2_S8_assembly.RAST.CDS.3523_mRNA or PAg2_S8_assembly.RAST.CDS.4264).
- H2O + H+ + Deoxycytidine -> NH3 + Deoxyuridine in the cytosol. Deoxycytidine aminohydrolase (EC 3.5.4.14, 3.5.4.5), encoded by PAg2_S8_assembly.RAST.CDS.1452 or PAg2_S8_assembly.RAST.CDS.1452_mRNA.
- H2O + UDP-glucose -> 2 H+ + Glucose-1-phosphate + UMP in the cytosol. UDP glucose glucophosphohydrolase (EC 3.6.1.45, 3.6.1.8, 3.6.1.9), encoded by PAg2_S8_assembly.RAST.CDS.3334.
- PRPP + Orotate -> PPi + H+ + Orotidylic acid in the cytosol. Orotidine 5 phosphate diphosphate phospho alpha D ribosyl transferase (EC 2.4.2.10), encoded by PAg2_S8_assembly.RAST.CDS.4145 or PAg2_S8_assembly.RAST.CDS.4145_mRNA.
- H+ + Orotidylic acid -> CO2 + UMP in the cytosol. orotidine 5 phosphate carboxy lyase UMP forming (EC 4.1.1.23), encoded by PAg2_S8_assembly.RAST.CDS.970 or PAg2_S8_assembly.RAST.CDS.970_mRNA.
- H2O + S-Dihydroorotate <-> H+ + N-Carbamoyl-L-aspartate in the cytosol. (S)-Dihydroorotate amidohydrolase (EC 3.5.2.3), encoded by PAg2_S8_assembly.RAST.CDS.328 or PAg2_S8_assembly.RAST.CDS.328_mRNA.
- H2O + 2',3'-Cyclic CMP -> H+ + 3'-CMP in the cytosol. 2',3'-Cyclic CMP 3'-nucleotidohydrolase (EC 3.1.4.16), encoded by PAg2_S8_assembly.RAST.CDS.2530.
- H2O + CMP -> Phosphate + Cytidine in the cytosol. Cytidine-5'-monophosphate phosphohydrolase (EC 3.1.3.5, 3.1.3.91), encoded by PAg2_S8_assembly.RAST.CDS.3334 or PAg2_S8_assembly.RAST.CDS.4264 or (PAg2_S8_assembly.RAST.CDS.3523 or PAg2_S8_assembly.RAST.CDS.3523_mRNA or PAg2_S8_assembly.RAST.CDS.4264).
- GTP + Cytidine -> GDP + CMP + H+ in the cytosol. GTP:cytidine 5'-phosphotransferase (EC 2.7.1.-, 2.7.1.48), encoded by PAg2_S8_assembly.RAST.CDS.1422 or PAg2_S8_assembly.RAST.CDS.1422_mRNA.
- ATP + Cytidine -> ADP + CMP + H+ in the cytosol. ATP:cytidine 5'-phosphotransferase (EC 2.7.1.-, 2.7.1.213, 2.7.1.48), encoded by PAg2_S8_assembly.RAST.CDS.1422 or PAg2_S8_assembly.RAST.CDS.1422_mRNA.
- H2O + H+ + Cytidine -> NH3 + Uridine in the cytosol. Cytidine aminohydrolase (EC 3.5.4.5), encoded by PAg2_S8_assembly.RAST.CDS.1452 or PAg2_S8_assembly.RAST.CDS.1452_mRNA.
- H2O + 2',3'-Cyclic UMP -> H+ + 3'-UMP in the cytosol. 2',3'-Cyclic UMP 3'-nucleotidohydrolase (EC 3.1.4.16), encoded by PAg2_S8_assembly.RAST.CDS.2530.
- H2O + H+ + 5-Methylcytosine -> NH3 + Thymine in the cytosol. 5-Methylcytosine aminohydrolase (EC 3.5.4.1), encoded by PAg2_S8_assembly.RAST.CDS.2753 or PAg2_S8_assembly.RAST.CDS.2753_mRNA.
- H2O + UDP -> Phosphate + 2 H+ + UMP in the cytosol. UDP phosphohydrolase (EC 3.6.1.5, 3.6.1.6), encoded by PAg2_S8_assembly.RAST.CDS.4168 or PAg2_S8_assembly.RAST.CDS.4168_mRNA.
- H2O + 2 ATP + L-Glutamine + H2CO3 -> 2 ADP + Phosphate + L-Glutamate + 2 H+ + Carbamoylphosphate in the cytosol. hydrogen carbonate L glutamine amido ligase ADP forming carbamate phosphorylating (EC 6.3.5.5), encoded by (PAg2_S8_assembly.RAST.CDS.3926 or PAg2_S8_assembly.RAST.CDS.3926_mRNA) and (PAg2_S8_assembly.RAST.CDS.3925 or PAg2_S8_assembly.RAST.CDS.3925_mRNA).
- L-Aspartate + Carbamoylphosphate -> Phosphate + H+ + N-Carbamoyl-L-aspartate in the cytosol. Carbamoyl-phosphate:L-aspartate carbamoyltransferase (EC 2.1.3.2), encoded by (PAg2_S8_assembly.RAST.CDS.2165 or PAg2_S8_assembly.RAST.CDS.2165_mRNA) or (PAg2_S8_assembly.RAST.CDS.2164 or PAg2_S8_assembly.RAST.CDS.2164_mRNA).
- H2O + CMP <-> ribose-5-phosphate + Cytosine in the cytosol. Cytidine 5 monophosphate phosphoribohydrolase (EC 3.2.2.10), encoded by PAg2_S8_assembly.RAST.CDS.4228 or PAg2_S8_assembly.RAST.CDS.4228_mRNA.
- H2O + H+ + Cytosine -> NH3 + Uracil in the cytosol. Cytosine aminohydrolase (EC 3.5.4.1), encoded by PAg2_S8_assembly.RAST.CDS.2753 or PAg2_S8_assembly.RAST.CDS.2753_mRNA.
- UDP + trdrd -> H2O + dUDP + trdox in the cytosol. 2 Deoxyuridine 5 diphosphate oxidized thioredoxin 2 oxidoreductase (EC 1.17.4.1), encoded by ((PAg2_S8_assembly.RAST.CDS.3094 or PAg2_S8_assembly.RAST.CDS.3094_mRNA) and (PAg2_S8_assembly.RAST.CDS.3093 or PAg2_S8_assembly.RAST.CDS.3093_mRNA)) or ((PAg2_S8_assembly.RAST.CDS.3627 or PAg2_S8_assembly.RAST.CDS.3627_mRNA) and (PAg2_S8_assembly.RAST.CDS.3626 or PAg2_S8_assembly.RAST.CDS.3626_mRNA)) or (PAg2_S8_assembly.RAST.CDS.3625 or PAg2_S8_assembly.RAST.CDS.3625_mRNA).
- NADP + trdrd -> NADPH + H+ + trdox in the cytosol. NADPH oxidized thioredoxin oxidoreductase (EC 1.6.4.5, 1.8.1.9), encoded by PAg2_S8_assembly.RAST.CDS.188 or PAg2_S8_assembly.RAST.CDS.188_mRNA.
- H2O + (2Z)-3-(carbamoylamino)prop-2-enoate -> H+ + Carbamate + (2Z)-3-aminoprop-2-enoate in the cytosol. Ureidoacrylate amidohydrolase (EC 3.5.1.110), encoded by PAg2_S8_assembly.RAST.CDS.267 or PAg2_S8_assembly.RAST.CDS.267_mRNA.
- H2O + H+ + (2Z)-3-aminoprop-2-enoate <-> NH3 + 3-Oxopropanoate in the cytosol. R09983 (EC 3.5.1.-), encoded by PAg2_S8_assembly.RAST.CDS.265 or PAg2_S8_assembly.RAST.CDS.265_mRNA.
- NADP + Hydracrylic acid <-> NADPH + H+ + 3-Oxopropanoate in the cytosol. 3 hydroxypropionate NADP plus oxidoreductase (EC 1.1.1.-, 1.1.1.298), encoded by PAg2_S8_assembly.RAST.CDS.851 and (PAg2_S8_assembly.RAST.CDS.2914 or PAg2_S8_assembly.RAST.CDS.2914_mRNA).
- (2Z)-3-aminoprop-2-enoate -> (2Z)-3-aminoprop-2-eneperoxoic acid in the cytosol. R09982, encoded by PAg2_S8_assembly.RAST.CDS.266.

Genes: PAg2_S8_assembly.RAST.CDS.201, PAg2_S8_assembly.RAST.CDS.201_mRNA, PAg2_S8_assembly.RAST.CDS.3547, PAg2_S8_assembly.RAST.CDS.3547_mRNA, PAg2_S8_assembly.RAST.CDS.1422, PAg2_S8_assembly.RAST.CDS.1422_mRNA, PAg2_S8_assembly.RAST.CDS.3334, PAg2_S8_assembly.RAST.CDS.4264, PAg2_S8_assembly.RAST.CDS.3523, PAg2_S8_assembly.RAST.CDS.3523_mRNA, PAg2_S8_assembly.RAST.CDS.2152, PAg2_S8_assembly.RAST.CDS.2152_mRNA, PAg2_S8_assembly.RAST.CDS.970, PAg2_S8_assembly.RAST.CDS.970_mRNA, PAg2_S8_assembly.RAST.CDS.2753, PAg2_S8_assembly.RAST.CDS.2753_mRNA, PAg2_S8_assembly.RAST.CDS.4145, PAg2_S8_assembly.RAST.CDS.4145_mRNA, PAg2_S8_assembly.RAST.CDS.328, PAg2_S8_assembly.RAST.CDS.328_mRNA, PAg2_S8_assembly.RAST.CDS.2530, PAg2_S8_assembly.RAST.CDS.4244, PAg2_S8_assembly.RAST.CDS.4244_mRNA, PAg2_S8_assembly.RAST.CDS.2390, PAg2_S8_assembly.RAST.CDS.2390_mRNA, PAg2_S8_assembly.RAST.CDS.1016, PAg2_S8_assembly.RAST.CDS.1016_mRNA, PAg2_S8_assembly.RAST.CDS.4168, PAg2_S8_assembly.RAST.CDS.4168_mRNA, PAg2_S8_assembly.RAST.CDS.3516, PAg2_S8_assembly.RAST.CDS.3516_mRNA, PAg2_S8_assembly.RAST.CDS.4246, PAg2_S8_assembly.RAST.CDS.4246_mRNA, PAg2_S8_assembly.RAST.CDS.2165, PAg2_S8_assembly.RAST.CDS.2165_mRNA, PAg2_S8_assembly.RAST.CDS.2164, PAg2_S8_assembly.RAST.CDS.2164_mRNA, PAg2_S8_assembly.RAST.CDS.1421, PAg2_S8_assembly.RAST.CDS.1421_mRNA, PAg2_S8_assembly.RAST.CDS.3926, PAg2_S8_assembly.RAST.CDS.3926_mRNA, PAg2_S8_assembly.RAST.CDS.3925, PAg2_S8_assembly.RAST.CDS.3925_mRNA, PAg2_S8_assembly.RAST.CDS.3028, PAg2_S8_assembly.RAST.CDS.3028_mRNA, PAg2_S8_assembly.RAST.CDS.364, PAg2_S8_assembly.RAST.CDS.364_mRNA, PAg2_S8_assembly.RAST.CDS.1452, PAg2_S8_assembly.RAST.CDS.1452_mRNA, PAg2_S8_assembly.RAST.CDS.4228, PAg2_S8_assembly.RAST.CDS.4228_mRNA, PAg2_S8_assembly.RAST.CDS.3094, PAg2_S8_assembly.RAST.CDS.3094_mRNA, PAg2_S8_assembly.RAST.CDS.3093, PAg2_S8_assembly.RAST.CDS.3093_mRNA, PAg2_S8_assembly.RAST.CDS.3627, PAg2_S8_assembly.RAST.CDS.3627_mRNA, PAg2_S8_assembly.RAST.CDS.3626, PAg2_S8_assembly.RAST.CDS.3626_mRNA, PAg2_S8_assembly.RAST.CDS.3625, PAg2_S8_assembly.RAST.CDS.3625_mRNA, PAg2_S8_assembly.RAST.CDS.4495, PAg2_S8_assembly.RAST.CDS.2388, PAg2_S8_assembly.RAST.CDS.2388_mRNA, PAg2_S8_assembly.RAST.CDS.4147, PAg2_S8_assembly.RAST.CDS.4147_mRNA, PAg2_S8_assembly.RAST.CDS.188, PAg2_S8_assembly.RAST.CDS.188_mRNA, PAg2_S8_assembly.RAST.CDS.2280, PAg2_S8_assembly.RAST.CDS.2280_mRNA, PAg2_S8_assembly.RAST.CDS.267, PAg2_S8_assembly.RAST.CDS.267_mRNA, PAg2_S8_assembly.RAST.CDS.268, PAg2_S8_assembly.RAST.CDS.268_mRNA, PAg2_S8_assembly.RAST.CDS.265, PAg2_S8_assembly.RAST.CDS.265_mRNA, PAg2_S8_assembly.RAST.CDS.851, PAg2_S8_assembly.RAST.CDS.2914, PAg2_S8_assembly.RAST.CDS.2914_mRNA, PAg2_S8_assembly.RAST.CDS.266